# Biosynthesis of cofactors - Cupriavidus sp. EM10
KEGG pathway cupe01240
Organism: Cupriavidus sp. EM10 (Prokaryotes > Bacteria > Betaproteobacteria > Cupriavidus)
Derived from the reference map by orthology, which does not show that the pathway is active here.
Only part of this genome's gene assignments is listed here.
Class: Pathway map

## Biotin biosynthesis, pimeloyl-ACP/CoA => biotin (module M00123, complete in this genome)
(1) Pimeloyl-[acyl-carrier protein] => 8-Amino-7-oxononanoate. Pimeloyl-[acyl-carrier protein] + L-Alanine <=> 8-Amino-7-oxononanoate + Acyl-carrier protein + CO2 (R10124, EC 2.3.1.47). Catalysed by 8-amino-7-oxononanoate synthase: bioF (KLP38_00670), bioF (KLP38_28605).
(2) New starting compound: Pimeloyl-CoA => 8-Amino-7-oxononanoate. Pimeloyl-CoA + L-Alanine <=> 8-Amino-7-oxononanoate + CoA + CO2 (R03210, EC 2.3.1.47). Catalysed by 8-amino-7-oxononanoate synthase: bioF.
(3) 8-Amino-7-oxononanoate => 7,8-Diaminononanoate. S-Adenosyl-L-methionine + 8-Amino-7-oxononanoate <=> S-Adenosyl-4-methylthio-2-oxobutanoate + 7,8-Diaminononanoate (R03231, EC 2.6.1.62). Catalysed by adenosylmethionine---8-amino-7-oxononanoate aminotransferase: bioA (KLP38_00665).
(4) 7,8-Diaminononanoate => Dethiobiotin. ATP + 7,8-Diaminononanoate + CO2 <=> ADP + Orthophosphate + Dethiobiotin (R03182, EC 6.3.3.3). Catalysed by dethiobiotin synthetase: bioD (KLP38_00675).
(5) Dethiobiotin => Biotin. Dethiobiotin + Sulfur donor + 2 S-Adenosyl-L-methionine + 2 e- + 2 H+ <=> Biotin + 2 L-Methionine + 2 5'-Deoxyadenosine (R01078, EC 2.8.1.6). Catalysed by biotin synthase: bioB (KLP38_00680).

## Lipoic acid biosynthesis, plants and bacteria, octanoyl-ACP => dihydrolipoyl-E2/H (module M00881, complete in this genome)
(1) Octanoyl-[acp] => [Lipoyl-carrier protein E2]-N6-octanoyl-L-lysine. Octanoyl-[acp] + Lipoyl-carrier protein E2 <=> [Lipoyl-carrier protein E2]-N6-octanoyl-L-lysine + Acyl-carrier protein (R12427, EC 2.3.1.181). Catalysed by lipoyl(octanoyl) transferase: lipB (KLP38_00380).
(2) [Lipoyl-carrier protein E2]-N6-octanoyl-L-lysine => Enzyme N6-(dihydrolipoyl)lysine. [Lipoyl-carrier protein E2]-N6-octanoyl-L-lysine + [Fe-S] cluster scaffold protein carrying a [4Fe-4S]2+ cluster + 2 S-Adenosyl-L-methionine + 2 Reduced [2Fe-2S] ferredoxin + 8 H+ <=> Enzyme N6-(dihydrolipoyl)lysine + [Fe-S] cluster scaffold protein + 2 Hydrogen sulfide + 4 Fe2+ + 2 L-Methionine + 2 5'-Deoxyadenosine + 2 Oxidized [2Fe-2S] ferredoxin (R12423, EC 2.8.1.8). Catalysed by lipoyl synthase: lipA (KLP38_00385).
(3) From the substrate of step 1: Octanoyl-[acp] => [Glycine cleavage system H]-N6-octanoyl-L-lysine. Octanoyl-[acp] + Glycine cleavage system H <=> [Glycine cleavage system H]-N6-octanoyl-L-lysine + Acyl-carrier protein (R12428, EC 2.3.1.181). Catalysed by lipoyl(octanoyl) transferase: lipB.
(4) [Glycine cleavage system H]-N6-octanoyl-L-lysine => Dihydrolipoylprotein. [Glycine cleavage system H]-N6-octanoyl-L-lysine + [Fe-S] cluster scaffold protein carrying a [4Fe-4S]2+ cluster + 2 S-Adenosyl-L-methionine + 2 Reduced [2Fe-2S] ferredoxin + 8 H+ <=> Dihydrolipoylprotein + [Fe-S] cluster scaffold protein + 2 Hydrogen sulfide + 4 Fe2+ + 2 L-Methionine + 2 5'-Deoxyadenosine + 2 Oxidized [2Fe-2S] ferredoxin (R12424, EC 2.8.1.8). Catalysed by lipoyl synthase: lipA.

## Adenine ribonucleotide biosynthesis, IMP => ADP,ATP (module M00049, complete in this genome)
(1) IMP => N6-(1,2-Dicarboxyethyl)-AMP. Reaction R01135.
(2) N6-(1,2-Dicarboxyethyl)-AMP => AMP. N6-(1,2-Dicarboxyethyl)-AMP <=> Fumarate + AMP (R01083, EC 4.3.2.2). Catalysed by adenylosuccinate lyase: purB (KLP38_14160).
(3) AMP => ADP. ATP + AMP <=> 2 ADP (R00127, EC 2.7.4.3). Catalysed by adenylate kinase: adk (KLP38_02695).
(4) ADP => ATP. ATP + NDP <=> ADP + Nucleoside triphosphate (R00331, EC 2.7.4.6). Catalysed by nucleoside-diphosphate kinase: ndk (KLP38_10250).

## Glutathione biosynthesis, glutamate => glutathione (module M00118, complete in this genome)
(1) L-Glutamate => gamma-L-Glutamyl-L-cysteine. ATP + L-Glutamate + L-Cysteine <=> ADP + Orthophosphate + gamma-L-Glutamyl-L-cysteine (R00894, EC 6.3.2.2). Catalysed by glutamate---cysteine ligase: gshA (KLP38_01310).
(2) gamma-L-Glutamyl-L-cysteine => Glutathione. ATP + gamma-L-Glutamyl-L-cysteine + Glycine <=> ADP + Orthophosphate + Glutathione (R00497, EC 6.3.2.3). Catalysed by glutathione synthase: gshB (KLP38_01315).

## Pimeloyl-ACP biosynthesis, BioC-BioH pathway, malonyl-ACP => pimeloyl-ACP (module M00572, partly present)
(1) Malonyl-[acyl-carrier protein] => Malonyl-[acp] methyl ester. Reaction R09543.
(2) Malonyl-[acp] methyl ester => 3-Ketoglutaryl-[acp] methyl ester. Malonyl-[acp] methyl ester + Malonyl-[acyl-carrier protein] <=> 3-Ketoglutaryl-[acp] methyl ester + CO2 + Acyl-carrier protein (R10115, EC 2.3.1.179, 2.3.1.41). Catalysed by 3-oxoacyl-[acyl-carrier-protein] synthase I: KLP38_18035; 3-oxoacyl-[acyl-carrier-protein] synthase II: fabF (KLP38_11275).
(3) 3-Ketoglutaryl-[acp] methyl ester => 3-Hydroxyglutaryl-[acp] methyl ester. 3-Ketoglutaryl-[acp] methyl ester + NADPH + H+ <=> 3-Hydroxyglutaryl-[acp] methyl ester + NADP+ (R10116, EC 1.1.1.100). Catalysed by 3-oxoacyl-[acyl-carrier protein] reductase: KLP38_28325.
(4) 3-Hydroxyglutaryl-[acp] methyl ester => Enoylglutaryl-[acp] methyl ester. 3-Hydroxyglutaryl-[acp] methyl ester <=> Enoylglutaryl-[acp] methyl ester + H2O (R10117, EC 4.2.1.59). Catalysed by 3-hydroxyacyl-[acyl-carrier-protein] dehydratase: fabZ (KLP38_08940).
(5) Enoylglutaryl-[acp] methyl ester => Glutaryl-[acp] methyl ester. Enoylglutaryl-[acp] methyl ester + NADPH + H+ <=> Glutaryl-[acp] methyl ester + NADP+ (R10118, EC 1.3.1.10). Catalysed by enoyl-[acyl-carrier protein] reductase I: fabI (KLP38_02875), fabI (KLP38_10485).
(6) Glutaryl-[acp] methyl ester => 3-Ketopimeloyl-[acp] methyl ester. Glutaryl-[acp] methyl ester + Malonyl-[acyl-carrier protein] <=> 3-Ketopimeloyl-[acp] methyl ester + CO2 + Acyl-carrier protein (R10119, EC 2.3.1.179, 2.3.1.41). Catalysed by 3-oxoacyl-[acyl-carrier-protein] synthase I: KLP38_18035; 3-oxoacyl-[acyl-carrier-protein] synthase II: fabF.
(7) 3-Ketopimeloyl-[acp] methyl ester => 3-Hydroxypimeloyl-[acp] methyl ester. 3-Ketopimeloyl-[acp] methyl ester + NADPH + H+ <=> 3-Hydroxypimeloyl-[acp] methyl ester + NADP+ (R10120, EC 1.1.1.100). Catalysed by 3-oxoacyl-[acyl-carrier protein] reductase: KLP38_28325.
(8) 3-Hydroxypimeloyl-[acp] methyl ester => Enoylpimeloyl-[acp] methyl ester. 3-Hydroxypimeloyl-[acp] methyl ester <=> Enoylpimeloyl-[acp] methyl ester + H2O (R10121, EC 4.2.1.59). Catalysed by 3-hydroxyacyl-[acyl-carrier-protein] dehydratase: fabZ.
(9) Enoylpimeloyl-[acp] methyl ester => Pimeloyl-[acyl-carrier protein] methyl ester. Enoylpimeloyl-[acp] methyl ester + NADPH + H+ <=> Pimeloyl-[acyl-carrier protein] methyl ester + NADP+ (R10122, EC 1.3.1.10). Catalysed by enoyl-[acyl-carrier protein] reductase I: fabI.
(10) Pimeloyl-[acyl-carrier protein] methyl ester => Pimeloyl-[acyl-carrier protein]. Reaction R09725.

## Heme biosynthesis, plants and bacteria, glutamate => heme (module M00121, partly present)
(1) L-Glutamate => L-Glutamyl-tRNA(Glu). Reaction R05578.
(2) L-Glutamyl-tRNA(Glu) => (S)-4-Amino-5-oxopentanoate. L-Glutamyl-tRNA(Glu) + NADPH + H+ <=> (S)-4-Amino-5-oxopentanoate + tRNA(Glu) + NADP+ (R04109, EC 1.2.1.70). Catalysed by glutamyl-tRNA reductase: hemA (KLP38_15135).
(3) (S)-4-Amino-5-oxopentanoate => 5-Aminolevulinate. Reaction R02272.
(4) 5-Aminolevulinate => Porphobilinogen. 2 5-Aminolevulinate <=> Porphobilinogen + 2 H2O (R00036, EC 4.2.1.24). Catalysed by porphobilinogen synthase: hemB (KLP38_15555).
(5) Porphobilinogen => Hydroxymethylbilane. 4 Porphobilinogen + H2O <=> Hydroxymethylbilane + 4 Ammonia (R00084, EC 2.5.1.61). Catalysed by hydroxymethylbilane synthase: hemC (KLP38_13280).
(6) Hydroxymethylbilane => Uroporphyrinogen III. Reaction R03165.
(7) Uroporphyrinogen III => Coproporphyrinogen III. Uroporphyrinogen III <=> Coproporphyrinogen III + 4 CO2 (R03197, EC 4.1.1.37). Catalysed by uroporphyrinogen decarboxylase: hemE (KLP38_16485).
(8) Coproporphyrinogen III => Protoporphyrinogen IX. Coproporphyrinogen III + Oxygen <=> Protoporphyrinogen IX + 2 CO2 + 2 H2O (R03220, EC 1.3.3.3). Catalysed by coproporphyrinogen III oxidase: hemF (KLP38_03820). Alternatively: Coproporphyrinogen III + 2 S-Adenosyl-L-methionine <=> Protoporphyrinogen IX + 2 CO2 + 2 L-Methionine + 2 5'-Deoxyadenosine (R06895, EC 1.3.98.3). Catalysed by oxygen-independent coproporphyrinogen III oxidase: hemN (KLP38_16375).
(9) Protoporphyrinogen IX => Protoporphyrin. Reaction R03222 or R09489 or R12605.
(10) Protoporphyrin => Heme. Protoporphyrin + Fe2+ <=> Heme + 2 H+ (R00310, EC 4.98.1.1). Catalysed by protoporphyrin/coproporphyrin ferrochelatase: hemH (KLP38_04800).

## Cobalamin biosynthesis, cobyrinate a,c-diamide => cobalamin (module M00122, partly present)
(1) Cob(II)yrinate a,c diamide => Adenosyl cobyrinate a,c diamide. 2 ATP + 2 Cob(II)yrinate a,c diamide + [Reduced NADPH---hemoprotein reductase] <=> 2 Triphosphate + 2 Adenosyl cobyrinate a,c diamide + [Oxidized NADPH---hemoprotein reductase] (R12184, EC 2.5.1.17). Catalysed by cob(I)alamin adenosyltransferase: cobO (KLP38_13420).
(2) Adenosyl cobyrinate a,c diamide => Adenosyl cobyrinate hexaamide. Reaction R05225.
(3) Adenosyl cobyrinate hexaamide => Adenosyl cobinamide. Reaction R07302.
(4) Adenosyl cobinamide => Adenosyl cobinamide phosphate. Adenosyl cobinamide + ATP <=> Adenosyl cobinamide phosphate + ADP (R05221, EC 2.7.1.156). Catalysed by adenosylcobinamide kinase / adenosylcobinamide-phosphate guanylyltransferase: cobU (KLP38_13385). Alternatively: Adenosyl cobinamide + GTP <=> Adenosyl cobinamide phosphate + GDP (R06558, EC 2.7.1.156). Catalysed by adenosylcobinamide kinase / adenosylcobinamide-phosphate guanylyltransferase: cobU.
(5) Adenosyl cobinamide phosphate => Adenosine-GDP-cobinamide. Adenosyl cobinamide phosphate + GTP <=> Adenosine-GDP-cobinamide + Diphosphate (R05222, EC 2.7.7.62). Catalysed by adenosylcobinamide kinase / adenosylcobinamide-phosphate guanylyltransferase: cobU.
(6) New starting compound: Dimethylbenzimidazole => N1-(5-Phospho-alpha-D-ribosyl)-5,6-dimethylbenzimidazole. Nicotinate D-ribonucleotide + Dimethylbenzimidazole <=> Nicotinate + N1-(5-Phospho-alpha-D-ribosyl)-5,6-dimethylbenzimidazole + H+ (R04148, EC 2.4.2.21). Catalysed by nicotinate-nucleotide--dimethylbenzimidazole phosphoribosyltransferase: cobT (KLP38_13415).
(7) N1-(5-Phospho-alpha-D-ribosyl)-5,6-dimethylbenzimidazole => alpha-Ribazole. Reaction R04594.
(8) Adenosine-GDP-cobinamide + alpha-Ribazole => Cobamide coenzyme. Cobamide coenzyme + GMP <=> Adenosine-GDP-cobinamide + alpha-Ribazole (R05223, EC 2.7.8.26). Catalysed by adenosylcobinamide-GDP ribazoletransferase: KLP38_13410.

## Molybdenum cofactor biosynthesis, GTP => molybdenum cofactor (module M00880, partly present)
(1) GTP => (8S)-3',8-Cyclo-7,8-dihydroguanosine 5'-triphosphate. GTP + S-Adenosyl-L-methionine + Reduced acceptor <=> (8S)-3',8-Cyclo-7,8-dihydroguanosine 5'-triphosphate + 5'-Deoxyadenosine + L-Methionine + Acceptor (R09394, EC 4.1.99.22). Catalysed by GTP 3',8-cyclase: moaA (KLP38_11350).
(2) (8S)-3',8-Cyclo-7,8-dihydroguanosine 5'-triphosphate => Precursor Z. (8S)-3',8-Cyclo-7,8-dihydroguanosine 5'-triphosphate + H2O <=> Precursor Z + Diphosphate (R11372, EC 4.6.1.17). Catalysed by cyclic pyranopterin monophosphate synthase: moaC (KLP38_02460).
(3) Precursor Z => Molybdopterin. Precursor Z + 2 Thiocarboxy-[sulfur-carrier protein] <=> Molybdopterin + 2 Sulfur-carrier protein (R09395, EC 2.8.1.12). Catalysed by molybdopterin synthase catalytic subunit: moaE (KLP38_09410).
(4) Molybdopterin => Adenylated molybdopterin. ATP + Molybdopterin <=> Diphosphate + Adenylated molybdopterin (R09726, EC 2.7.7.75). Catalysed by molybdopterin adenylyltransferase: mog (KLP38_11920).
(5) Adenylated molybdopterin => Molybdoenzyme molybdenum cofactor. Reaction R09735.

## Pyrimidine ribonucleotide biosynthesis, UMP => UDP/UTP,CDP/CTP (module M00052, partly present)
(1) UMP <=> UDP. ATP + UMP <=> ADP + UDP (R00158, EC 2.7.4.22). Catalysed by uridylate kinase: pyrH (KLP38_08985).
(2) UDP <=> UTP. ATP + UDP <=> ADP + UTP (R00156, EC 2.7.4.6). Catalysed by nucleoside-diphosphate kinase: ndk.
(3) UTP => CTP. Reaction R00571 or R00573.
(4) CTP <=> CDP. ATP + CDP <=> ADP + CTP (R00570, EC 2.7.4.6). Catalysed by nucleoside-diphosphate kinase: ndk.

## Pantothenate biosynthesis, 2-oxoisovalerate/spermine => pantothenate (module M00913, partly present)
(1) 3-Methyl-2-oxobutanoic acid => 2-Dehydropantoate. 5,10-Methylenetetrahydrofolate + 3-Methyl-2-oxobutanoic acid + H2O <=> Tetrahydrofolate + 2-Dehydropantoate (R01226, EC 2.1.2.11). Catalysed by 3-methyl-2-oxobutanoate hydroxymethyltransferase: panB (KLP38_13955).
(2) 2-Dehydropantoate => (R)-Pantoate. Reaction R02472.
(3) New starting compound: Spermine => 3-Aminopropanal. Reaction R09076.
(4) 3-Aminopropanal => beta-Alanine. 3-Aminopropanal + NAD+ + H2O <=> beta-Alanine + NADH + H+ (R00904, EC 1.2.1.3). Catalysed by aldehyde dehydrogenase (NAD+): KLP38_08310.
(5) (R)-Pantoate + beta-Alanine => Pantothenate. ATP + (R)-Pantoate + beta-Alanine <=> AMP + Diphosphate + Pantothenate (R02473, EC 6.3.2.1). Catalysed by pantoate--beta-alanine ligase: panC (KLP38_13365).

## Thiamine biosynthesis, archaea, AIR (+ NAD+) => TMP/TPP (module M00896, partly present)
(1) Glycine + NAD+ => ADP-5-ethyl-4-methylthiazole-2-carboxylate. Reaction R12026.
(2) ADP-5-ethyl-4-methylthiazole-2-carboxylate => 2-(2-Carboxy-4-methylthiazol-5-yl)ethyl phosphate. Reaction R10711.
(3) New starting compound: Aminoimidazole ribotide => 4-Amino-2-methyl-5-(phosphooxymethyl)pyrimidine. Aminoimidazole ribotide + S-Adenosyl-L-methionine <=> 4-Amino-2-methyl-5-(phosphooxymethyl)pyrimidine + 5'-Deoxyadenosine + L-Methionine + Formate + CO (R03472, EC 4.1.99.17). Catalysed by phosphomethylpyrimidine synthase: thiC (KLP38_00925).
(4) 4-Amino-2-methyl-5-(phosphooxymethyl)pyrimidine => 4-Amino-5-hydroxymethyl-2-methylpyrimidine diphosphate. ATP + 4-Amino-2-methyl-5-(phosphooxymethyl)pyrimidine <=> ADP + 4-Amino-5-hydroxymethyl-2-methylpyrimidine diphosphate (R04509, EC 2.7.4.7). Catalysed by hydroxymethylpyrimidine/phosphomethylpyrimidine kinase: thiD (KLP38_00960).
(5) 4-Amino-5-hydroxymethyl-2-methylpyrimidine diphosphate + 2-(2-Carboxy-4-methylthiazol-5-yl)ethyl phosphate => Thiamin monophosphate. Reaction R10712.
(6) Thiamin monophosphate => Thiamin diphosphate. ATP + Thiamin monophosphate <=> ADP + Thiamin diphosphate (R00617, EC 2.7.4.16). Catalysed by thiamine-monophosphate kinase: thiL (KLP38_14335).

## Further reactions
  Hydrogenobyrinate a,c diamide => Cob(II)yrinate a,c diamide. Hydrogenobyrinate a,c diamide + Cobalt ion + ATP + H2O <=> Cob(II)yrinate a,c diamide + Orthophosphate + ADP + H+ (R05227, EC 6.6.1.2). Catalysed by cobaltochelatase CobN: cobN (KLP38_19560).
  2,5-Diamino-6-(5-phospho-D-ribosylamino)pyrimidin-4(3H)-one => 5-Amino-6-(5'-phosphoribosylamino)uracil. 2,5-Diamino-6-(5-phospho-D-ribosylamino)pyrimidin-4(3H)-one + H2O <=> 5-Amino-6-(5'-phosphoribosylamino)uracil + Ammonia (R03459, EC 3.5.4.26). Catalysed by diaminohydroxyphosphoribosylaminopyrimidine deaminase / 5-amino-6-(5-phosphoribosylamino)uracil reductase: ribD (KLP38_12555).
  5-Amino-6-(5'-phosphoribosylamino)uracil => 5-Amino-6-(5'-phospho-D-ribitylamino)uracil. 5-Amino-6-(5'-phospho-D-ribitylamino)uracil + NADP+ <=> 5-Amino-6-(5'-phosphoribosylamino)uracil + NADPH + H+ (R03458, EC 1.1.1.193). Catalysed by diaminohydroxyphosphoribosylaminopyrimidine deaminase / 5-amino-6-(5-phosphoribosylamino)uracil reductase: ribD.
  D-Ribulose 5-phosphate => L-3,4-Dihydroxybutan-2-one 4-phosphate. D-Ribulose 5-phosphate <=> L-3,4-Dihydroxybutan-2-one 4-phosphate + Formate (R07281, EC 4.1.99.12). Catalysed by 3,4-dihydroxy 2-butanone 4-phosphate synthase: ribB (KLP38_27860).
  5-Amino-6-(1-D-ribitylamino)uracil + L-3,4-Dihydroxybutan-2-one 4-phosphate => 6,7-Dimethyl-8-(D-ribityl)lumazine. 5-Amino-6-(1-D-ribitylamino)uracil + L-3,4-Dihydroxybutan-2-one 4-phosphate <=> 6,7-Dimethyl-8-(D-ribityl)lumazine + 2 H2O + Orthophosphate (R04457, EC 2.5.1.78). Catalysed by 6,7-dimethyl-8-ribityllumazine synthase: ribH (KLP38_12580).
  Demethylmenaquinol => Menaquinol. Demethylmenaquinol + S-Adenosyl-L-methionine <=> Menaquinol + S-Adenosyl-L-homocysteine (R09736, EC 2.1.1.163). Catalysed by demethylmenaquinone methyltransferase / 2-methoxy-6-polyprenyl-1,4-benzoquinol methylase: ubiE (KLP38_01915).
  4-Hydroxybenzoate + all-trans-Polyprenyl diphosphate => 4-Hydroxy-3-polyprenylbenzoate. all-trans-Polyprenyl diphosphate + 4-Hydroxybenzoate <=> 4-Hydroxy-3-polyprenylbenzoate + Diphosphate (R05000, EC 2.5.1.39). Catalysed by 4-hydroxybenzoate polyprenyltransferase: ubiA (KLP38_14055).
  2-Polyprenyl-6-hydroxyphenol => 2-Polyprenyl-6-methoxyphenol. 2-Polyprenyl-6-hydroxyphenol + S-Adenosyl-L-methionine <=> 2-Polyprenyl-6-methoxyphenol + S-Adenosyl-L-homocysteine (R08769, EC 2.1.1.222). Catalysed by 2-polyprenyl-6-hydroxyphenyl methylase / 3-demethylubiquinone-9 3-methyltransferase: ubiG (KLP38_03490).
  2-Methoxy-6-all-trans-polyprenyl-1,4-benzoquinol => 5-Methoxy-2-methyl-3-(all-trans-polyprenyl)benzene-1,4-diol. S-Adenosyl-L-methionine + 2-Methoxy-6-all-trans-polyprenyl-1,4-benzoquinol <=> S-Adenosyl-L-homocysteine + 5-Methoxy-2-methyl-3-(all-trans-polyprenyl)benzene-1,4-diol (R09737, EC 2.1.1.201). Catalysed by demethylmenaquinone methyltransferase / 2-methoxy-6-polyprenyl-1,4-benzoquinol methylase: ubiE.
  3-Demethylubiquinol => Ubiquinol. S-Adenosyl-L-methionine + 3-Demethylubiquinol <=> S-Adenosyl-L-homocysteine + Ubiquinol (R12657, EC 2.1.1.64). Catalysed by 2-polyprenyl-6-hydroxyphenyl methylase / 3-demethylubiquinone-9 3-methyltransferase: ubiG.
  Coproporphyrin III => Fe-coproporphyrin III. Fe-coproporphyrin III + 2 H+ <=> Coproporphyrin III + Fe2+ (R11329, EC 4.99.1.9). Catalysed by protoporphyrin/coproporphyrin ferrochelatase: hemH.
  L-Tryptophan => L-Formylkynurenine. L-Tryptophan + Oxygen <=> L-Formylkynurenine (R00678, EC 1.13.11.11). Catalysed by tryptophan 2,3-dioxygenase: kynA (KLP38_12375).
  L-Formylkynurenine => L-Kynurenine. L-Formylkynurenine + H2O <=> Formate + L-Kynurenine (R01959, EC 3.5.1.9). Catalysed by arylformamidase: kynB (KLP38_12365).
  3-Hydroxy-L-kynurenine => 3-Hydroxyanthranilate. 3-Hydroxy-L-kynurenine + H2O <=> 3-Hydroxyanthranilate + L-Alanine (R02668, EC 3.7.1.3). Catalysed by kynureninase: kynU (KLP38_12370).
  6-(Hydroxymethyl)-7,8-dihydropterin => Dihydropteroate. 6-(Hydroxymethyl)-7,8-dihydropterin + 4-Aminobenzoate <=> Dihydropteroate + H2O (R03066, EC 2.5.1.15). Catalysed by dihydropteroate synthase: folP (KLP38_10600).
  6-Hydroxymethyl-7,8-dihydropterin diphosphate => Dihydropteroate. 6-Hydroxymethyl-7,8-dihydropterin diphosphate + 4-Aminobenzoate <=> Diphosphate + Dihydropteroate (R03067, EC 2.5.1.15). Catalysed by dihydropteroate synthase: folP.
  Dihydropteroate => Dihydrofolate. ATP + Dihydropteroate + L-Glutamate <=> ADP + Orthophosphate + Dihydrofolate (R02237, EC 6.3.2.12, 6.3.2.17). Catalysed by dihydrofolate synthase / folylpolyglutamate synthase: folC (KLP38_11455).
  D-Glucose 1-phosphate => UDP-glucose. UTP + D-Glucose 1-phosphate <=> Diphosphate + UDP-glucose (R00289, EC 2.7.7.9). Catalysed by UTP--glucose-1-phosphate uridylyltransferase: galU (KLP38_12135).
  L-Gulonate => L-Gulono-1,4-lactone. L-Gulono-1,4-lactone + H2O <=> L-Gulonate (R02933, EC 3.1.1.17). Catalysed by gluconolactonase: KLP38_17515.
  2-Oxo-3-hydroxy-4-phosphobutanoate <=> O-Phospho-4-hydroxy-L-threonine. O-Phospho-4-hydroxy-L-threonine + 2-Oxoglutarate <=> 2-Oxo-3-hydroxy-4-phosphobutanoate + L-Glutamate (R05085, EC 2.6.1.52). Catalysed by phosphoserine aminotransferase: serC (KLP38_03510).
  3-Amino-2-oxopropyl phosphate => Pyridoxine phosphate. 3-Amino-2-oxopropyl phosphate + 1-Deoxy-D-xylulose 5-phosphate <=> Pyridoxine phosphate + Orthophosphate + 2 H2O (R05838, EC 2.6.99.2). Catalysed by pyridoxine 5-phosphate synthase: pdxJ (KLP38_11220).
  Pyridoxine phosphate => Pyridoxal phosphate. Pyridoxine phosphate + Oxygen <=> Hydrogen peroxide + Pyridoxal phosphate (R00278, EC 1.4.3.5). Catalysed by pyridoxamine 5'-phosphate oxidase: pdxH (KLP38_12335).
  L-Glutamine => Carbamoyl phosphate. 2 ATP + L-Glutamine + HCO3- + H2O <=> 2 ADP + Orthophosphate + L-Glutamate + Carbamoyl phosphate (R00575, EC 6.3.5.5). Catalysed by carbamoyl-phosphate synthase large subunit: carB (KLP38_10630).
  N-Carbamoyl-L-aspartate => (S)-Dihydroorotate. (S)-Dihydroorotate + H2O <=> N-Carbamoyl-L-aspartate (R01993, EC 3.5.2.3). Catalysed by dihydroorotase: KLP38_13235.
  Orotate + 5-Phospho-alpha-D-ribose 1-diphosphate => Orotidine 5'-phosphate. Orotidine 5'-phosphate + Diphosphate <=> Orotate + 5-Phospho-alpha-D-ribose 1-diphosphate (R01870, EC 2.4.2.10). Catalysed by orotate phosphoribosyltransferase: pyrE (KLP38_00865).
  Orotidine 5'-phosphate => UMP. Orotidine 5'-phosphate <=> UMP + CO2 (R00965, EC 4.1.1.23). Catalysed by orotidine-5'-phosphate decarboxylase: pyrF (KLP38_14350).
  Iminoaspartate => Quinolinate. Quinolinate + 2 H2O + Orthophosphate <=> Iminoaspartate + Glycerone phosphate (R04292, EC 2.5.1.72). Catalysed by quinolinate synthase: nadA (KLP38_13750).
  Dephospho-CoA => CoA. ATP + Dephospho-CoA <=> ADP + CoA (R00130, EC 2.7.1.24). Catalysed by dephospho-CoA kinase: coaE (KLP38_14655).
  8-Amino-7-(carboxyamino)nonanoate => Dethiobiotin. 8-Amino-7-(carboxyamino)nonanoate + ATP <=> Dethiobiotin + ADP + Orthophosphate (R12934, EC 6.3.3.3). Catalysed by dethiobiotin synthetase: bioD.
  5,10-Methylenetetrahydrofolate <=> 5,10-Methenyltetrahydrofolate. 5,10-Methylenetetrahydrofolate + NADP+ <=> 5,10-Methenyltetrahydrofolate + NADPH (R01220, EC 1.5.1.5). Catalysed by methylenetetrahydrofolate dehydrogenase (NADP+) / methenyltetrahydrofolate cyclohydrolase: folD (KLP38_06380).
  5,10-Methenyltetrahydrofolate <=> 10-Formyltetrahydrofolate. 5,10-Methenyltetrahydrofolate + H2O <=> 10-Formyltetrahydrofolate + H+ (R01655, EC 3.5.4.9). Catalysed by methylenetetrahydrofolate dehydrogenase (NADP+) / methenyltetrahydrofolate cyclohydrolase: folD.
  7,8-Dihydroneopterin 3'-triphosphate => Dihydroneopterin phosphate. 7,8-Dihydroneopterin 3'-triphosphate + H2O <=> Dihydroneopterin phosphate + Diphosphate (R04638, EC 3.6.1.67). Catalysed by dihydroneopterin triphosphate diphosphatase: nudB (KLP38_01960).
  Phylloquinone => Phylloquinol. Phylloquinone + NADH + H+ <=> Phylloquinol + NAD+ (R03816, EC 1.6.5.2). Catalysed by NAD(P)H dehydrogenase (quinone): wrbA (KLP38_06075).
  Menaquinone => Menaquinol. Menaquinone + H+ + NADH <=> Menaquinol + NAD+ (R02964, EC 1.6.5.2). Catalysed by NAD(P)H dehydrogenase (quinone): wrbA.
  Tetrahydrofolate <=> THF-L-glutamate. ATP + Tetrahydrofolate + L-Glutamate <=> ADP + Orthophosphate + THF-L-glutamate (R00942, EC 6.3.2.17). Catalysed by dihydrofolate synthase / folylpolyglutamate synthase: folC.
  4-Amino-5-hydroxymethyl-2-methylpyrimidine => 4-Amino-2-methyl-5-(phosphooxymethyl)pyrimidine. ATP + 4-Amino-5-hydroxymethyl-2-methylpyrimidine <=> ADP + 4-Amino-2-methyl-5-(phosphooxymethyl)pyrimidine (R03471, EC 2.7.1.49). Catalysed by hydroxymethylpyrimidine/phosphomethylpyrimidine kinase: thiD.
  L-Methionine => S-Adenosyl-L-methionine. Orthophosphate + Diphosphate + S-Adenosyl-L-methionine <=> ATP + L-Methionine + H2O (R00177, EC 2.5.1.6). Catalysed by S-adenosylmethionine synthetase: metK (KLP38_00895).
  Nicotinamide => Nicotinate. Nicotinamide + H2O <=> Nicotinate + Ammonia (R01268, EC 3.5.1.19). Catalysed by nicotinamidase/pyrazinamidase: pncA (KLP38_07155).
  Nicotinate => Nicotinate D-ribonucleotide. Nicotinate D-ribonucleotide + Diphosphate + ADP + Orthophosphate <=> Nicotinate + 5-Phospho-alpha-D-ribose 1-diphosphate + ATP + H2O + H+ (R01724, EC 6.3.4.21). Catalysed by nicotinate phosphoribosyltransferase: pncB (KLP38_11390).
  Cob(I)alamin => Cobamide coenzyme. ATP + Cob(I)alamin <=> Triphosphate + Cobamide coenzyme (R01492, EC 2.5.1.17). Catalysed by cob(I)alamin adenosyltransferase: cobO.
  THF-polyglutamate <=> THF-polyglutamate. ATP + THF-polyglutamate(n) + L-Glutamate <=> ADP + Orthophosphate + THF-polyglutamate(n+1) (R04241, EC 6.3.2.17). Catalysed by dihydrofolate synthase / folylpolyglutamate synthase: folC.

## Other genes on the map
  folK (KLP38_13945): 2-amino-4-hydroxy-6-hydroxymethyldihydropteridine diphosphokinase [K00950; EC 2.7.6.3]

## Modules complete in this genome
  Adenine ribonucleotide biosynthesis, IMP => ADP,ATP (M00049)
  Glutathione biosynthesis, glutamate => glutathione (M00118)
  Biotin biosynthesis, pimeloyl-ACP/CoA => biotin (M00123)
  Lipoic acid biosynthesis, plants and bacteria, octanoyl-ACP => dihydrolipoyl-E2/H (M00881)
